Reactions with no subsystem in an organism or community that the file does not name (part 3 of 3)
Subsystem of S72_minglc_871_04-11-2021 (andreas-wagner-uzh/community-assembly-2022), a genome-scale metabolic model of an organism or community that the file does not name. It holds 734 reactions.

reaction | equation | compartment | EC | gene rule | PMID
ijo1366_ECOLI_980_MCITS | H2O + Oxaloacetate + Propionyl-CoA => CoA + H+ + 2-Methylcitrate | cytosol | - | - | -
ijo1366_ECOLI_592_RNDR3 | cdp + trdrd => H2O + trdox + dcdp | cytosol | - | - | -
ijo1366_ECOLI_619_CHORM | chor => pphn | cytosol | - | - | -
ijo1366_ECOLI_1102_PPND | NAD + pphn => NADH + CO2 + p-hydroxyphenylpyruvate | cytosol | - | - | -
ijo1366_ECOLI_621_ANS | L-Glutamine + chor => Pyruvate + L-Glutamate + H+ + anth | cytosol | - | - | -
R00990: 2-Aminobenzoate carboxy-lyase | anth <=> CO2 + Aniline | cytosol | - | - | -
R01860: 4-Aminobenzoate carboxy-lyase | 4abz <=> CO2 + Aniline | cytosol | - | - | -
ijo1366_ECOLI_646_DASYN180 | CTP + H+ + 1,2-dioctadecanoyl-sn-glycerol 3-phosphate => PPi + CDP-1,2-dioctadecanoylglycerol | cytosol | - | - | -
ijo1366_ECOLI_259_PPNCL2 | CTP + L-Cysteine + 4-phosphopantothenate => PPi + CMP + H+ + (R)-4'-Phosphopantothenoyl-L-cysteine | cytosol | - | - | -
ijo1366_ECOLI_260_PPCDC | H+ + (R)-4'-Phosphopantothenoyl-L-cysteine => CO2 + pan4p | cytosol | - | - | -
ijo1366_ECOLI_156_MEPCT | CTP + H+ + 2me4p => PPi + 4c2me | cytosol | - | - | -
ijo1366_ECOLI_252_CDPMEK | ATP + 4c2me => 2-phospho-4-(cytidine 5'-diphospho)-2-C-methyl-D-erythritol + ADP + H+ | cytosol | - | - | -
ijo1366_ECOLI_171_MECDPS | 2-phospho-4-(cytidine 5'-diphospho)-2-C-methyl-D-erythritol => CMP + 2mecdp | cytosol | - | - | -
ijo1366_ECOLI_15_CBPS | H2O + 2 ATP + L-Glutamine + hco3 => 2 ADP + Phosphate + L-Glutamate + 2 H+ + cbp | cytosol | - | - | -
ijo1366_ECOLI_437_ASPCT | L-Aspartate + cbp => Phosphate + H+ + cbasp | cytosol | - | - | -
ijo1366_ECOLI_694_DHORTS | H2O + dhor-S <=> H+ + cbasp | cytosol | - | - | -
R01399: Carbamoyl-phosphate:putrescine carbamoyltransferase | Putrescine + cbp <=> Phosphate + N-Carbamoylputrescine | cytosol | - | - | -
ijo1366_ECOLI_136_DPR | NADPH + H+ + 2dhp => NADP + pant-R | cytosol | - | - | -
ijo1366_ECOLI_378_PANTS | ATP + ala-B + pant-R => PPi + AMP + H+ + pnto-R | cytosol | - | - | -
ijo1366_ECOLI_545_PNTK | ATP + pnto-R => ADP + H+ + 4-phosphopantothenate | cytosol | - | - | -
ijo1366_ECOLI_291_ALDD2y | H2O + NADP + Acetaldehyde => NADPH + Acetate + 2 H+ | cytosol | - | - | -
ijo1366_ECOLI_701_PUNP6 | Phosphate + Deoxyinosine <=> HYXN + deoxyribose-1-phosphate | cytosol | - | - | -
ijo1366_ECOLI_556_RBK | ATP + rib-D => ADP + H+ + ribose-5-phosphate | cytosol | - | - | -
ijo1366_ECOLI_923_OMPDC | H+ + orot5p => CO2 + ump | cytosol | - | - | -
ijo1366_2DGULRGy: 2-Dehydro-L-gulonate reductase to gluconate (NADPH) | 2-Dehydro-L-gulonate + NADPH + H+ => NADP + glcn | cytosol | - | - | -
ijo1366_ECOLI_476_DTMPK | ATP + dtmp <=> ADP + dTDP | cytosol | - | - | -
ijo1366_ECOLI_475_NDPK4 | ATP + dTDP <=> ADP + TTP | cytosol | - | - | -
R02329: dTTP:alpha-D-galactose-1-phosphate thymidylyltransferase | gal1p + TTP <=> PPi + dTDP-galactose | cytosol | - | - | -
R05250: rxn03564 | H2O + NADP + Pyrogallol <=> NADPH + O2 + H+ + Resorcin | cytosol | - | - | -
ECOLI_1093_METSOXR2 | trdrd + metsox-R-L => H2O + L-Methionine + trdox | cytosol | - | - | -
ijo1366_ECOLI_858_GTHOr | NADPH + H+ + gthox <=> NADP + 2 GSH | cytosol | - | - | -
R03082: (R)-Lactaldehyde:NAD+ oxidoreductase (glutathione-formylating) | NAD + GSH + lald-D <=> NADH + H+ + lgt-S | cytosol | - | - | -
ijo1366_ECOLI_175_SUCBZS | 2shchc => H2O + sucbz | cytosol | - | - | -
ijo1366_ECOLI_518_ATPHs | H2O + ATP + H+ => ITP + NH3 | cytosol | - | - | -
ijo1366_ECOLI_403_ADK4 | AMP + ITP <=> ADP + IDP | cytosol | - | - | -
ijo1366_ECOLI_948_NTP10 | H2O + ITP => Phosphate + H+ + IDP | cytosol | - | - | -
ijo1366_ECOLI_165_OMMBLHX | 2-Octaprenyl-3-methyl-6-methoxy- 1,4-benzoquinol + 0.5 O2 => 2-Octaprenyl-3-methyl-5-hydroxy-6-methoxy-1,4-benzoquinol | cytosol | - | - | -
ijo1366_ECOLI_813_GALT1 | udpg + Glucosyl-inner core oligosaccharide lipid A => udp + H+ + Galactosyl-glucosyl-inner core oligosaccharide lipid A | cytosol | - | - | -
R05170: Methylenediurea aminohydrolase | H2O + Methylenediurea <=> NH3 + N-(Carboxyaminomethyl)urea | cytosol | - | - | -
ijo1366_ECOLI_1100_NADTRHD | NAD + NADPH => NADH + NADP | cytosol | - | - | -
R07211: L-phenylalanine,tetrahydrobiopterin:oxygen | O2 + L-Phenylalanine + Tetrahydrobiopterin <=> L-Tyrosine + 4a-Hydroxytetrahydrobiopterin | cytosol | - | - | -
ECOLI_462_THZPSN | ATP + L-Tyrosine + L-Cysteine + dxyl5p => 4hba + H2O + CO2 + PPi + AMP + L-Alanine + H+ + 4mpetz | cytosol | - | - | -
R04734: 4a-hydroxytetrahydrobiopterin hydro-lyase | 4a-Hydroxytetrahydrobiopterin <=> H2O + Dihydrobiopterin | cytosol | - | - | -
ijo1366_ECOLI_1016_SDPDS | H2O + sl26da => Succinate + 26dap-LL | cytosol | - | - | -
ijo1366_ECOLI_78_DAPE | 26dap-LL <=> 26dap-M | cytosol | - | - | -
ijo1366_ECOLI_80_DAPDC | H+ + 26dap-M => CO2 + L-Lysine | cytosol | - | - | -
ijo1366_ECOLI_955_MLTG4 | H2O + Maltohexaose => D-Glucose + Maltopentaose | cytosol | - | - | -
R00302: Pyranose:oxygen 2-oxidoreductase | O2 + D-Glucose <=> H2O2 + 2-Dehydro-D-glucose | cytosol | - | - | -
ijo1366_ECOLI_1087_MLTP2 | Phosphate + Maltohexaose <=> Glucose-1-phosphate + Maltopentaose | cytosol | - | - | -
ijo1366_ECOLI_256_HETZK | ATP + 4mhetz => ADP + H+ + 4mpetz | cytosol | - | - | -
ijo1366_ECOLI_47_DAGK120 | 1,2-Diacyl-sn-glycerol (didodecanoyl, n-C12:0) + ATP => ADP + H+ + 1,2-didodecanoyl-sn-glycerol 3-phosphate | cytosol | - | - | -
ijo1366_ECOLI_1005_PPGPPDP | H2O + ppgpp => PPi + gdp | cytosol | - | - | -
ijo1366_ECOLI_179_IPPMIa | 3c2hmp <=> H2O + 2ippm | cytosol | - | - | -
ijo1366_ECOLI_1107_NODOx | NADH + 2 O2 + 2 no => NAD + H+ + 2 no3 | cytosol | - | - | -
R04781: 4-Carboxy-4-hydroxy-2-oxoadipate hydro-lyase | 4-Carboxy-4-hydroxy-2-oxoadipate <=> H2O + 4-Carboxy-2-oxo-3-hexenedioate | cytosol | - | - | -
R04482: 4-Carboxy-2-oxo-3-hexenedioate delta2,delta4-2-oxo,delta3-isomerase | 4-Carboxy-2-oxo-3-hexenedioate <=> 4-Carboxy-2-hydroxyhexa-2,4-dienedioate | cytosol | - | - | -
ijo1366_ECOLI_1073_LALGP | H2O + L-alanine-L-glutamate => L-Glutamate + L-Alanine | cytosol | - | - | -
ijo1366_ECOLI_51_DAGK161 | 1,2-Diacyl-sn-glycerol (dihexadec-9-enoyl, n-C16:1) + ATP => ADP + H+ + 1,2-dihexadec-9-enoyl-sn-glycerol 3-phosphate | cytosol | - | - | -
ijo1366_ECOLI_127_LPLIPAL2A120 | 2-dodecanoyl-sn-glycerol 3-phosphate + H2O => 2 H+ + Glycerol-3-phosphate + ddca | cytosol | - | - | -
ijo1366_APG3PAT140: Acyl-phosphate:glycerol-3-phosphate acyltransferase (C14:0) | Glycerol-3-phosphate + Tetradecanoyl-phosphate (n-C14:0) => 1-tetradecanoyl-sn-glycerol 3-phosphate + Phosphate + H+ | cytosol | - | - | -
ijo1366_ECOLI_835_G3PT | H2O + Glycerol-3-phosphate => Phosphate + glyc | cytosol | - | - | -
R02591: sn-Glycero-3-phosphocholine cholinephosphohydrolase | H2O + g3pc <=> glyc + Phosphocholine | cytosol | - | - | -
R03331: sn-Glycero-3-phospho-1-inositol inositolphosphohydrolase | H2O + g3pi <=> glyc + mi1p-D | cytosol | - | - | -
ijo1366_ECOLI_963_MI1PP | H2O + mi1p-D => Phosphate + inost | cytosol | - | - | -
ijo1366_ECOLI_711_AADDGT | DTDP-4-acetamido-4,6-dideoxy-D-galactose + Undecaprenyl-diphospho-N-acetylglucosamine-N-acetylmannosaminuronate => H+ + dTDP + Undecaprenyl-diphospho N-acetylglucosamine-N-acetylmannosaminuronate-N-acetamido-4,6-dideoxy-D-galactose | cytosol | - | - | -
R04483: 3beta-hydroxy-4beta-methyl-5alpha-cholest-7-ene-4alpha- | NAD + 3beta-Hydroxy-4beta-methyl-5alpha-cholest-7-ene-4alpha-carboxylate <=> NADH + CO2 + H+ + 4alpha-Methyl-5alpha-cholest-7-en-3-one | cytosol | - | - | -
R07149: 3beta-hydroxy-4beta-methyl-5alpha-cholest-7-ene-4alpha- | NADP + 3beta-Hydroxy-4beta-methyl-5alpha-cholest-7-ene-4alpha-carboxylate <=> NADPH + CO2 + H+ + 4alpha-Methyl-5alpha-cholest-7-en-3-one | cytosol | - | - | -
ijo1366_ECOLI_1026_TRE6PH | H2O + tre6p => D-Glucose + D-glucose-6-phosphate | cytosol | - | - | -
ijo1366_ECOLI_973_ALDD3y | H2O + NADP + Propanal => NADPH + 2 H+ + ppa | cytosol | - | - | -
ijo1366_ECOLI_479_DURIK1 | ATP + Deoxyuridine => ADP + H+ + dump | cytosol | - | - | -
ECOLI_478_URIDK2r | ATP + dump <=> ADP + dudp | cytosol | - | - | -
ECOLI_186_HACD1i | NAD + 3hbcoa => NADH + H+ + aacoa | cytosol | - | - | -
ijo1366_ECOLI_878_LCARS | NADH + H+ + lald-L <=> NAD + 12ppd-S | cytosol | - | - | -
R00012: GTP:GTP guanylyltransferase | 2 GTP <=> PPi + gp4g | cytosol | - | - | -
R04789: rxn03277 | NADPH + O2 + H+ + 5-Cholestene <=> H2O + NADP + 5,6beta-Epoxy-5beta-cholestane | cytosol | - | - | -
R03863: rxn02724 | NAD + Leukotriene B4 <=> NADH + H+ + 12-Keto-LTB4 | cytosol | - | - | -
R03403: 3beta-Hydroxyandrost-5-en-17-one acetaldehyde-lyase | NADPH + O2 + H+ + 17alpha-Hydroxypregnenolone => H2O + NADP + Acetate + DHA | cytosol | - | - | -
ijo1366_ECOLI_177_LPLIPAL2A140 | 2-tetradecanoyl-sn-glycerol 3-phosphate + H2O => 2 H+ + Glycerol-3-phosphate + ttdca | cytosol | - | - | -
ijo1366_ECOLI_816_GUI1 | glcur <=> fruur | cytosol | - | - | -
ijo1366_ECOLI_1092_MANAO | NAD + mana <=> NADH + H+ + fruur | cytosol | - | - | -
ijo1366_ECOLI_779_GPDDA1 | H2O + g3pc => H+ + Glycerol-3-phosphate + chol | cytosol | - | - | -
ijo1366_R08557 | NAD + chol => NADH + H+ + betald | cytosol | - | - | -
ijo1366_ECOLI_410_ANHMK | H2O + ATP + anhm => ADP + H+ + N-acetylmuramate 6-phosphate | cytosol | - | - | -
ijo1366_PMANM: Phosphomannomutase | man1p <=> man6p | cytosol | - | - | -
ijo1366_ECOLI_440_ASP1DC | L-Aspartate + H+ => CO2 + ala-B | cytosol | - | - | -
ijo1366_ECOLI_97_LPLIPAL2E180 | 2-Acyl-sn-glycero-3-phosphoethanolamine (n-C18:0) + H2O => H+ + g3pe + ocdca | cytosol | - | - | -
ijo1366_ECOLI_780_GPDDA2 | H2O + g3pe => H+ + Glycerol-3-phosphate + etha | cytosol | - | - | -
ijo1366_ECOLI_96_2AGPEAT180 | 2-Acyl-sn-glycero-3-phosphoethanolamine (n-C18:0) + ATP + ocdca => PPi + AMP + Phosphatidylethanolamine (dioctadecanoyl, n-C18:0) | cytosol | - | - | -
R04246 | CO2 + Ciliatine <=> Phosphonoalanine | cytosol | - | - | -
ijo1366_CBIAT: Cobinamide adenyltransferase | ATP + H+ + cbi <=> Triphosphate + adocbi | cytosol | - | - | -
R03583: Indan-1-ol:NADP+ 1-oxidoreductase | NADP + Indan-1-ol <=> NADPH + H+ + Indanone | cytosol | - | - | -
R03582: Indan-1-ol:NAD+ 1-oxidoreductase | NAD + Indan-1-ol <=> NADH + H+ + Indanone | cytosol | - | - | -
ijo1366_G2PP: Glycerol-2-phosphate phosphatase | H2O + Glycerol 2-phosphate; C02979 => Phosphate + glyc | cytosol | - | - | -
ijo1366_ECOLI_827_G5SD | NADPH + H+ + glu5p => NADP + Phosphate + glu5sa | cytosol | - | - | -
ijo1366_ECOLI_828_G5SADs | glu5sa => H2O + H+ + 1pyr5c | cytosol | - | - | -
ijo1366_ECOLI_60_P5CR | NADPH + 2 H+ + 1pyr5c => NADP + L-Proline | cytosol | - | - | -
ijo1366_ECOLI_61_P5CD | 2 H2O + NAD + 1pyr5c => NADH + L-Glutamate + H+ | cytosol | - | - | -
ijo1366_OXDHCOAT: 3-oxo-5,6-dehydrosuberyl-CoA thiolase | 3-oxo-5,6-dehydrosuberyl-CoA + CoA => Acetyl-CoA + 23dhacoa | cytosol | - | - | -
ijo1366_DHACOAH: 2,3-dehydroadipyl-CoA hydratase | H2O + 23dhacoa <=> 3hadpcoa | cytosol | - | - | -
R02455: D-Mannonate:NAD+ 6-oxidoreductase | NAD + mana <=> NADH + H+ + D-Mannuronate | cytosol | - | - | -
R05103: rxn03457 | CoA + CO2 + 3-Ketosphingosine <=> L-Serine + hdcoa | cytosol | - | - | -
ijo1366_ECOLI_1059_TRPS2 | L-Serine + indole => H2O + L-Tryptophan | cytosol | - | - | -
R00676: L-Tryptophan:NADP+ oxidoreductase (deaminating) | H2O + NADP + L-Tryptophan <=> NADPH + NH3 + H+ + Indolepyruvate | cytosol | - | - | -
ijo1366_ECOLI_613_PSSA140 | L-Serine + CDP-1,2-ditetradecanoylglycerol => CMP + H+ + Phosphatidylserine (ditetradecanoyl, n-C14:0) | cytosol | - | - | -
R01289: L-Serine hydro-lyase (adding homocysteine) | L-Serine + Homocysteine <=> H2O + Cystathionine | cytosol | - | - | -
ijo1366_ECOLI_1145_SERD_L | L-Serine => Pyruvate + NH3 | cytosol | - | - | -
ijo1366_ECOLI_595_PSSA120 | L-Serine + CDP-1,2-didodecanoylglycerol => CMP + H+ + Phosphatidylserine (didodecanoyl, n-C12:0) | cytosol | - | - | -
ECOLI_231_KAT7 | CoA + 3ohdcoa => Acetyl-CoA + tdcoa | cytosol | - | - | -
ijo1366_ECOLI_550_PYDXK | ATP + pydx => ADP + Pyridoxal phosphate + H+ | cytosol | - | - | -
ijo1366_ECOLI_1091_MNNH | mana => H2O + 2ddglcn | cytosol | - | - | -
ijo1366_ECOLI_129_DDGLK | ATP + 2ddglcn => ADP + H+ + 2ddg6p | cytosol | - | - | -
R04673: (S)-2-Aceto-2-hydroxybutanoate pyruvate-lyase (carboxylating) | 2-Oxobutyrate + 2-Hydroxyethyl-ThPP => TPP + 2ahbut | cytosol | - | - | -
R03466: 1-Hydroxy-2-naphthoate:oxygen 1,2-oxidoreductase (decyclizing) | O2 + 1-Hydroxy-2-naphthoate <=> trans-2'-Carboxybenzalpyruvate | cytosol | - | - | -
R02659: rxn01922 | 2dhguln <=> H2O + 2-Dehydro-D-glucono-1,5-lactone | cytosol | - | - | -
ijo1366_ECOLI_262_PRASCS | ATP + L-Aspartate + 5aizc => ADP + Phosphate + H+ + 25aics | cytosol | - | - | -
ijo1366_ECOLI_64_DAPAL | H2O + 2,3-Diaminopropionate => Pyruvate + 2 NH3 | cytosol | - | - | -
ijo1366_ECOLI_609_CDAPPA141 | H2O + CDP-1,2-ditetradec-7-enoylglycerol => CMP + 2 H+ + 1,2-ditetradec-7-enoyl-sn-glycerol 3-phosphate | cytosol | - | - | -
ijo1366_ECOLI_1045_HCYSMT2 | Homocysteine + mmet => 2 L-Methionine + H+ | cytosol | - | - | -
ijo1366_ECOLI_481_FRUK | ATP + f1p => ADP + H+ + D-fructose-1,6-bisphosphate | cytosol | - | - | -
ijo1366_ECOLI_158_OBTFL | CoA + 2-Oxobutyrate => for + Propionyl-CoA | cytosol | - | - | -
ijo1366_ECOLI_681_FACOAE120 | H2O + ddcacoa => CoA + H+ + ddca | cytosol | - | - | -
ijo1366_ECOLI_952_LACZ | H2O + LACT => D-Glucose + gal | cytosol | - | - | -
ijo1366_ECOLI_347_RNDR1b | ADP + Glutaredoxin (reduced) => H2O + dadp + Glutaredoxin (oxidized) | cytosol | - | - | -
ECOLI_227_KAT5 | CoA + 3oddcoa => Acetyl-CoA + Decanoyl-CoA | cytosol | - | - | -
ijo1366_ECOLI_1085_AMALT2 | Maltose + maltttr => D-Glucose + Maltopentaose | cytosol | - | - | -
R04228: NADH:4-nitroquinoline-N-oxide oxidoreductase | 2 NADH + 2 H+ + 4-Nitroquinoline 1-oxide <=> H2O + 2 NAD + 4-Hydroxyaminoquinoline N-oxide | cytosol | - | - | -
R02246: (R)-Mevalonate:NAD+ oxidoreductase | NAD + Mevalonic acid <=> NADH + H+ + Mevaldate | cytosol | - | - | -
ijo1366_ECOLI_990_PAPA180 | H2O + 1,2-dioctadecanoyl-sn-glycerol 3-phosphate => 1,2-Diacyl-sn-glycerol (dioctadecanoyl, n-C18:0) + Phosphate | cytosol | - | - | -
ijo1366_ECOLI_1040_XTSNH | H2O + xtsn => rib-D + xan | cytosol | - | - | -
ijo1366_ECOLI_971_XAND | H2O + NAD + xan => NADH + H+ + urate | cytosol | - | - | -
R08607: indole-3-acetaldehyde-oxime,NADPH:oxidoreductase | NADPH + O2 + H+ + 3-Indoleacetaldoxime <=> H2O + NADP + IAOx N-oxide | cytosol | - | - | -
R01695: L-Sorbose:oxygen 5-oxidoreductase | O2 + L-Sorbose <=> H2O2 + 5-Dehydro-D-fructose | cytosol | - | - | -
R01694: L-Sorbose:NADP+ 5-oxidoreductase | NADP + L-Sorbose <=> NADPH + H+ + 5-Dehydro-D-fructose | cytosol | - | - | -
ijo1366_ECOLI_3_PPBNGS | 2 5aop => 2 H2O + H+ + ppbng | cytosol | - | - | -
ijo1366_ECOLI_406_AGM3PA | H2O + N-Acetyl-D-glucosamine(anhydrous)N-Acetylmuramyl-tripeptide => L-alanine-D-glutamate-meso-2,6-diaminoheptanedioate + N-Acetyl-D-glucosamine(anhydrous)N-Acetylmuramic acid | cytosol | - | - | -
ijo1366_ECOLI_1070_LADGMDH | H2O + L-alanine-D-glutamate-meso-2,6-diaminoheptanedioate => 26dap-M + L-alanine-D-glutamate | cytosol | - | - | -
ijo1366_ECOLI_253_HOPNTAL | 4h2opntn => Pyruvate + Acetaldehyde | cytosol | - | - | -
ijo1366_ECOLI_444_ASAD | NADP + Phosphate + aspsa <=> NADPH + H+ + 4-Phospho-L-aspartate | cytosol | - | - | -
ijo1366_ECOLI_436_ASPK | ATP + L-Aspartate <=> ADP + 4-Phospho-L-aspartate | cytosol | - | - | -
ijo1366_ECOLI_863_NTP3 | H2O + GTP => Phosphate + gdp + H+ | cytosol | - | - | -
ijo1366_ECOLI_409_AGM4PA | H2O + N-Acetyl-D-glucosamine(anhydrous)N-Acetylmuramyl-tetrapeptide => L-alanine-D-glutamate-meso-2,6-diaminoheptanedioate-D-alanine + N-Acetyl-D-glucosamine(anhydrous)N-Acetylmuramic acid | cytosol | - | - | -
ijo1366_ECOLI_862_GTPCI | H2O + GTP => for + H+ + ahdt | cytosol | - | - | -
R01277: hexadecanal:NAD+ oxidoreductase (CoA-acylating) | NAD + CoA + Hexadecanal <=> NADH + H+ + Palmitoyl-CoA | cytosol | - | - | -
ijo1366_FOMETRi: Aminomethyltransferase | H+ + 5-Formyltetrahydrofolate => H2O + methf | cytosol | - | - | -
ijo1366_ECOLI_570_NDPK2 | ATP + udp <=> ADP + UTP | cytosol | - | - | -
R04506: 3alpha,7alpha-Dihydroxy-5beta-cholestan-26-al:NAD+ oxidoreductase | H2O + NAD + 3alpha,7alpha-Dihydroxy-5beta-cholestan-26-al <=> NADH + H+ + 3alpha,7alpha-Dihydroxy-5beta-cholestanate | cytosol | - | - | -
ijo1366_ECOLI_147_TRSARr | NADH + H+ + 2h3oppan <=> NAD + glyc-R | cytosol | - | - | -
R01751: (R,R)-Tartrate carboxy-lyase | tartr-L <=> CO2 + glyc-R | cytosol | - | - | -
ijo1366_ECOLI_1048_UPP3S | Hydroxymethylbilane => H2O + UroporphyrinogenIII | cytosol | - | - | -
ijo1366_ECOLI_39_UPPDC1 | 4 H+ + UroporphyrinogenIII => 4 CO2 + cpppg3 | cytosol | - | - | -
ijo1366_ECOLI_1144_SERD_D | ser-D => Pyruvate + NH3 | cytosol | - | - | -
ijo1366_ECOLI_401_AMPN | H2O + AMP => ribose-5-phosphate + Adenine | cytosol | - | - | -
R04046: NADH:N-hydroxy-2-acetamidofluorene N-oxidoreductase | H2O + NAD + 2-Acetamidofluorene <=> NADH + H+ + N-Hydroxy-2-acetamidofluorene | cytosol | - | - | -
ijo1366_ECOLI_561_SHKK | ATP + skm => ADP + H+ + skm5p | cytosol | - | - | -
ijo1366_ECOLI_320_ACNML | acnam => Pyruvate + acmana | cytosol | - | - | -
R04186: (S)-3-(Imidazol-5-yl)lactate:NADP+ oxidoreductase | NADP + (S)-3-(Imidazol-5-yl)lactate <=> NADPH + H+ + Imidazole pyruvate | cytosol | - | - | -
ijo1366_ECOLI_891_NHFRBO | NADH + H+ + 2 no => H2O + NAD + n2o | cytosol | - | - | -
ijo1366_ECOLI_700_NTD12 | H2O + dimp => Phosphate + Deoxyinosine | cytosol | - | - | -
ijo1366_ECOLI_245_CYSSADS | 2 H+ + 3sala => L-Alanine + so2 | cytosol | - | - | -
ijo1366_ECOLI_632_HCO3E | H2O + CO2 <=> H+ + hco3 | cytosol | - | - | -
ijo1366_ECOLI_982_FACOAE80 | H2O + occoa => CoA + H+ + octa | cytosol | - | - | -
ijo1366_ECOLI_1117_PAPSR | 3-phosphoadenylylsulfate + trdrd => Adenosine 3-5-bisphosphate + 2 H+ + Sulfite + trdox | cytosol | - | - | -
ijo1366_ECOLI_41_SULRi | 3 NADPH + 5 H+ + Sulfite => 3 H2O + 3 NADP + H2S | cytosol | - | - | -
ijo1366_ECOLI_1044_H2SO | 2 O2 + H2S => Sulfate + 2 H+ | cytosol | - | - | -
R08633: L-homocysteine hydrogen-sulfide-lyase | Homocysteine <=> H2S + 2-Aminobut-2-enoate | cytosol | - | - | -
ijo1366_ECOLI_263_AIRC3 | 5aizc <=> 5-phosphoribosyl-5-carboxyaminoimidazole | cytosol | - | - | -
ijo1366_URACPAH: Peroxyureidoacrylate hydrolase | H2O + Ureidoacrylate peracid => H+ + cbm + Peroxyaminoacrylate | cytosol | - | - | -
ijo1366_ECOLI_799_RNDR2b | gdp + Glutaredoxin (reduced) => H2O + dGDP + Glutaredoxin (oxidized) | cytosol | - | - | -
ijo1366_ECOLI_178_IPMD | NAD + 3c2hmp => NADH + H+ + 3c4mop | cytosol | - | - | -
ijo1366_ECOLI_180_OMCDC | H+ + 3c4mop => CO2 + 4mop | cytosol | - | - | -
ijo1366_ECOLI_697_DNMPPA | H2O + dhpmp => Phosphate + dhnpt | cytosol | - | - | -
ijo1366_ECOLI_978_PYAM5PO | H2O + O2 + pyam5p => Pyridoxal phosphate + H2O2 + NH3 | cytosol | - | - | -
ijo1366_ECOLI_134_2DGULRx | 2-Dehydro-L-gulonate + NADH + H+ => NAD + idon-L | cytosol | - | - | -
ijo1366_ECOLI_266_IDOND | NADH + H+ + 5dglcn <=> NAD + idon-L | cytosol | - | - | -
ijo1366_GALCTLO: L-galactonate oxidoreductase | NAD + galctn-L => NADH + H+ + tagur | cytosol | - | - | -
ijo1366_ECOLI_586_FDMO4 | O2 + Butanesulfonate + Reduced FMN => H2O + fmn + H+ + Sulfite + btal | cytosol | - | - | -
ijo1366_ECOLI_486_FMNAT | ATP + fmn + H+ => PPi + FAD | cytosol | - | - | -
ijo1366_ECOLI_579_ALDD4 | H2O + NAD + btal => NADH + 2 H+ + but | cytosol | - | - | -
R03043: 21-Hydroxysteroid:NAD+ 21-oxidoreductase | NAD + Pregnan-21-ol <=> NADH + H+ + Pregnan-21-al | cytosol | - | - | -
ijo1366_S4FE4ST: SUF [4Fe-4S] Transfer | 4 H+ + SufBCD with bound [4Fe-4S] cluster => [4Fe-4S] iron-sulfur cluster + SufBCD scaffold complex | cytosol | - | - | -
ijo1366_S2FE2SS: SUF [2Fe-2S] Synthesis | H2O + ATP + 2 Fe2+ + fadh2 + SufBCD scaffold complex + 2 SufSE with bound sulfur => ADP + Phosphate + FAD + 7 H+ + SufBCD with bound [2Fe-2S] cluster + 2 SufSE sulfur acceptor complex | cytosol | - | - | -
ijo1366_SCYSDS: SUF Cysteine desulfuration | L-Cysteine + SufSE sulfur acceptor complex => L-Alanine + SufSE with bound sulfur | cytosol | - | - | -
ijo1366_ECOLI_782_GPDDA5 | H2O + g3pi => H+ + Glycerol-3-phosphate + inost | cytosol | - | - | -
R01452: rxn11556 | NADPH + O2 + H+ + Cholesterol <=> H2O + NADP + Cholesterol-5alpha,6alpha-epoxide | cytosol | - | - | -
R01882: N-Phosphocreatine hydrolase | H2O + Phosphocreatine <=> Phosphate + Creatine | cytosol | - | - | -
ECOLI_21_FE3HOXR3 | rbflvrd + 2 fe3hox => 2 Fe2+ + 2 H+ + Riboflavin + 2 fe3hox-un | cytosol | - | - | -
ijo1366_I2FE2SS: ISC [2Fe-2S] Synthesis | 2 Fe2+ + fadh2 + 2 IscS with bound sulfur + IscU scaffold protein => FAD + 6 H+ + 2 IscS sulfur acceptor protein + IscU with bound [2Fe-2S] cluster | cytosol | - | - | -
ijo1366_ICYSDS: ISC Cysteine desulfuration | L-Cysteine + IscS sulfur acceptor protein => L-Alanine + IscS with bound sulfur | cytosol | - | - | -
ijo1366_I2FE2SS2: ISC [2Fe-2S] Synthesis II | 2 Fe2+ + fadh2 + 2 IscS with bound sulfur + IscU with bound [2Fe-2S] cluster => FAD + 6 H+ + 2 IscS sulfur acceptor protein + IscU with two bound [2Fe-2S] clusters | cytosol | - | - | -
ijo1366_I4FE4SR: ISC [4Fe-4S] Reduction | 2 H+ + fadh2 + IscU with two bound [2Fe-2S] clusters => FAD + IscU with bound [4Fe-4S] cluster | cytosol | - | - | -
ijo1366_I4FE4ST: ISC [4Fe-4S] Transfer | 4 H+ + IscU with bound [4Fe-4S] cluster => [4Fe-4S] iron-sulfur cluster + IscU scaffold protein | cytosol | - | - | -
ijo1366_MOADSUx: MoaD sulfuration (nadh, assumed) | NADH + IscS with bound sulfur + MoaD Protein with bound AMP => NAD + AMP + IscS sulfur acceptor protein + MoaD Protein with thiocarboxylate | cytosol | - | - | -
ijo1366_MPTS: Molybdopterin synthase | Cyclic pyranopterin monophosphate; C18239 + cu2 + 2 MoaD Protein with thiocarboxylate => 5 H+ + 2 MoaD Protein with carboxylate + Molybdopterin; C05924 | cytosol | - | - | -
ijo1366_MPTSS: Molybdopterin synthase sulfurylase | ATP + H+ + MoaD Protein with carboxylate => PPi + MoaD Protein with bound AMP | cytosol | - | - | -
ijo1366_MPTAT: Molybdopterin adenylyltransferase | ATP + H+ + Molybdopterin; C05924 => PPi + Adenylated molybdopterin | cytosol | - | - | -
ijo1366_MOCOS: Molybdenum cofactor synthase | 2 H+ + Molybdate + Adenylated molybdopterin => H2O + AMP + cu2 + Molybdenum cofactor; C18237 | cytosol | - | - | -
ijo1366_BMOCOS: Bis-molybdenum cofactor synthase | Molybdenum cofactor; C18237 + Adenylated molybdopterin => AMP + Bis-molybdenum cofactor + cu2 | cytosol | - | - | -
ijo1366_BMOGDS1: Bis-molybdopterin guanine dinucleotide synthase (single GDP) | GTP + H+ + Bis-molybdenum cofactor => PPi + Bis-molybdopterin mono-guanine dinucleotide | cytosol | - | - | -
ijo1366_BMOGDS2: Bis-molybdopterin guanine dinucleotide synthase | GTP + H+ + Bis-molybdopterin mono-guanine dinucleotide => PPi + Bis-molybdopterin guanine dinucleotide | cytosol | - | - | -
ijo1366_I2FE2ST: ISC [2Fe-2S] Transfer | 4 H+ + IscU with bound [2Fe-2S] cluster => [2Fe-2S] iron-sulfur cluster + IscU scaffold protein | cytosol | - | - | -
R08564 | Corynantheal <=> 2 H+ + Cinchonidinone | cytosol | - | - | -
R08560: Cinchoninone epimerase | Cinchonidinone <=> Cinchoninone | cytosol | - | - | -
ijo1366_ECOLI_111_2AGPGAT160 | 2-Acyl-sn-glycero-3-phosphoglycerol (n-C16:0) + ATP + hdca => PPi + AMP + Phosphatidylglycerol (dihexadecanoyl, n-C16:0) | cytosol | - | - | -
R00360: (S)-Malate:oxygen oxidoreductase | O2 + L-Malate => H2O2 + Oxaloacetate | cytosol | - | - | -
R01962: rxn01440 | H2O + O2 + gam <=> H2O2 + Glucosaminate | cytosol | - | - | -
ijo1366_ECOLI_798_GCALDD | H2O + NAD + gcald => NADH + 2 H+ + glyclt | cytosol | - | - | -
ijo1366_ECOLI_846_GLYCTO2 | glyclt + Q => glx + QH2 | cytosol | - | - | -
ijo1366_ECOLI_236_3OAR180 | 3-Oxooctadecanoyl-[acyl-carrier protein] + NADPH + H+ <=> (R)-3-Hydroxyoctadecanoyl-[acyl-carrier protein] + NADP | cytosol | - | - | -
ijo1366_ECOLI_390_ALLTN | H2O + alltn => H+ + alltt | cytosol | - | - | -
ijo1366_ECOLI_917_EAR180y | NADPH + H+ + Trans-octadec-2-enoyl-[acyl-carrier protein] => NADP + Octadecanoyl-ACP (n-C18:0ACP) | cytosol | - | - | -
ijo1366_ECOLI_1075_LYXI | lyx-L => xylu-L | cytosol | - | - | -
ijo1366_ECOLI_573_XYLK2 | ATP + xylu-L => ADP + H+ + xu5p-L | cytosol | - | - | -
ijo1366_ECOLI_541_NADK | ATP + NAD => NADP + ADP + H+ | cytosol | - | - | -
ijo1366_ECOLI_216_ECOAH6 | 3htdcoa <=> H2O + (2E)-Tetradecenoyl-CoA | cytosol | - | - | -
ijo1366_ECOLI_520_NMNAT | ATP + H+ + Nicotinamide ribonucleotide => NAD + PPi | cytosol | - | - | -
ijo1366_ECOLI_341_ADNK1 | ATP + adn => ADP + AMP + H+ | cytosol | - | - | -
ijo1366_ECOLI_311_NACODA | H2O + acg5sa => Acetate + glu5sa | cytosol | - | - | -
R03790: rxn02687 | NAD + (R)-Mandelate <=> NADH + H+ + Benzoylformate | cytosol | - | - | -
ijo1366_ECOLI_388_ALLK | ATP + all-D => ADP + H+ + all6p | cytosol | - | - | -
ijo1366_ECOLI_630_NTD4 | H2O + CMP => Phosphate + cytd | cytosol | - | - | -
ijo1366_ECOLI_407_AGM4PH | H2O + N-Acetyl-D-glucosamine(anhydrous)N-Acetylmuramyl-tetrapeptide => N-Acetyl-D-glucosamine + 1,6-anhydrous-N-Acetylmuramyl-tetrapeptide | cytosol | - | - | -
ijo1366_ECOLI_412_AM4PCP | H2O + 1,6-anhydrous-N-Acetylmuramyl-tetrapeptide => D-Alanine + 1,6-anhydrous-N-Acetylmuramyl-tripeptide | cytosol | - | - | -
ijo1366_ECOLI_5_ALAALAr | ATP + 2 D-Alanine <=> ADP + Phosphate + H+ + alaala | cytosol | - | - | -
ijo1366_ECOLI_379_DAAD | H2O + FAD + D-Alanine => Pyruvate + NH3 + fadh2 | cytosol | - | - | -
R05695: Nucleoside:oxygen 5'-oxidoreductase (H2O2-forming) | H2O + 2 O2 + adn <=> 2 H2O2 + 9-Riburonosyladenine | cytosol | - | - | -
R01467: L-Threonine racemase | L-Threonine <=> D-Threonine | cytosol | - | - | -
ijo1366_ECOLI_351_GLCS1 | ADPglucose => ADP + H+ + glycogen | cytosol | - | - | -
ijo1366_ECOLI_680_ACOAD5f | FAD + ddcacoa <=> fadh2 + dd2coa | cytosol | - | - | -
ijo1366_ECOLI_196_ECOAH5 | 3hddcoa <=> H2O + dd2coa | cytosol | - | - | -
ijo1366_ECOLI_357_ADPRDP | H2O + adprib => AMP + 2 H+ + ribose-5-phosphate | cytosol | - | - | -
ijo1366_APH141: Acylphosphatase (C14:1) | H2O + Tetradecanoyl-phosphate (n-C14:1) => Phosphate + 2 H+ + Tetradecenoate (n-C14:1) | cytosol | - | - | -
ijo1366_ECOLI_558_RMK | ATP + rml => ADP + H+ + rml1p | cytosol | - | - | -
ijo1366_ECOLI_698_HPPPNDO | O2 + dhpppn => H+ + hkndd | cytosol | - | - | -
ijo1366_ECOLI_939_HKNDDH | H2O + hkndd => Succinate + H+ + op4en | cytosol | - | - | -
ijo1366_ECOLI_757_ENTERES2 | 3 H2O + feenter => 3 2,3-dihydroxybenzoylserine + 3 H+ + fe3 | cytosol | - | - | -
ijo1366_ECOLI_67_DHBSH | 2,3-dihydroxybenzoylserine + H2O => L-Serine + 23dhb | cytosol | - | - | -
ijo1366_ECOLI_860_GTPCII2 | 3 H2O + GTP => 2,5-Diamino-6-(ribosylamino)-4-(3H)-pyrimidinone 5'-phosphate + PPi + for + 2 H+ | cytosol | - | - | -
ijo1366_ECOLI_77_DHPPDA2 | 2,5-Diamino-6-(ribosylamino)-4-(3H)-pyrimidinone 5'-phosphate + H2O + H+ => 5apru + NH3 | cytosol | - | - | -
ijo1366_ECOLI_265_APRAUR | NADPH + H+ + 5apru => NADP + 5aprbu | cytosol | - | - | -
ijo1366_ECOLI_264_PMDPHT | H2O + 5aprbu => Phosphate + 4r5au | cytosol | - | - | -
ijo1366_CTECOAI8: 3-cis-2-trans-enoyl-CoA isomerase | Octadecenoyl-CoA (n-C18:1CoA) <=> Trans-Octadec-2-enoyl-CoA | cytosol | - | - | -
ijo1366_CPMPS: Cyclic pyranopterin monophosphate synthase | H2O + GTP => PPi + Cyclic pyranopterin monophosphate; C18239 | cytosol | - | - | -
ijo1366_ECOLI_434_ASNS2 | ATP + L-Aspartate + NH3 => PPi + AMP + H+ + L-Asparagine | cytosol | - | - | -
R01936: non-enzymatic reaction, mitochondrial | Oxaloglutarate <=> CO2 + 2-Oxoadipate | cytosol | - | - | -
ECOLI_747_FECRMR1 | fadh2 + 2 fecrm => FAD + 2 Fe2+ + 2 H+ + 2 fecrm-un | cytosol | - | - | -
ijo1366_ECOLI_724_DXPRIi | NADPH + H+ + dxyl5p => NADP + 2me4p | cytosol | - | - | -
ijo1366_ECOLI_474_DPCOAK | ATP + dpcoa => ADP + CoA + H+ | cytosol | - | - | -
ijo1366_ECOLI_977_NMNDA | H2O + Nicotinamide ribonucleotide => Nicotinate ribonucleotide + NH3 | cytosol | - | - | -
ijo1366_ECOLI_168_OMPHHX3 | 3 H2O + 2 ATP + NAD + 2-Octaprenyl-6-methoxyphenol => 2-Octaprenyl-6-methoxy-1,4-benzoquinol + NADH + 2 ADP + 2 Phosphate + 3 H+ | cytosol | - | - | -
ijo1366_ECOLI_886_TMAOR1 | H+ + tmao + Menaquinol => H2O + tma + mql7 | cytosol | - | - | -
ijo1366_ECOLI_441_ASPO4 | L-Aspartate + mql7 => H+ + Menaquinol + iasp | cytosol | - | - | -
ijo1366_ECOLI_48_DAGK140 | 1,2-Diacyl-sn-glycerol (ditetradecanoyl, n-C14:0) + ATP => ADP + H+ + 1,2-ditetradecanoyl-sn-glycerol 3-phosphate | cytosol | - | - | -
ijo1366_ECOLI_986_PAPA140 | H2O + 1,2-ditetradecanoyl-sn-glycerol 3-phosphate => 1,2-Diacyl-sn-glycerol (ditetradecanoyl, n-C14:0) + Phosphate | cytosol | - | - | -